Cardiolipin Biosynthesis CL(20:5(5Z,8Z,11Z,14Z,17Z)/18:2(9Z,12Z)/20:5(5Z,8Z,11Z,14Z,17Z)/18:0) (SMP0243176)

Organism: Homo sapiens
Category: Metabolite Pathway / Metabolic

Description
Cardiolipin (CL) is an important component of the inner mitochondrial membrane where it constitutes about 20% of the total lipid composition. It is essential for the optimal function of numerous enzymes that are involved in mitochondrial energy metabolism (Wikipedia). Cardiolipin biosynthesis occurs mainly in the mitochondria, but there also exists an alternative synthesis route for CDP-diacylglycerol that takes place in the endoplasmic reticulum. This second route may supplement this pathway. All membrane-localized enzymes are coloured dark green in the image. First, dihydroxyacetone phosphate (or glycerone phosphate) from glycolysis is used by the cytosolic enzyme glycerol-3-phosphate dehydrogenase [NAD(+)] to synthesize sn-glycerol 3-phosphate. Second, the mitochondrial outer membrane enzyme glycerol-3-phosphate acyltransferase esterifies an acyl-group to the sn-1 position of sn-glycerol 3-phosphate to form 1-acyl-sn-glycerol 3-phosphate (lysophosphatidic acid or LPA). Third, the enzyme 1-acyl-sn-glycerol-3-phosphate acyltransferase converts LPA into phosphatidic acid (PA or 1,2-diacyl-sn-glycerol 3-phosphate) by esterifying an acyl-group to the sn-2 position of the glycerol backbone. PA is then transferred to the inner mitochondrial membrane to continue cardiolipin synthesis. Fourth, magnesium-dependent phosphatidate cytidylyltransferase catalyzes the conversion of PA into CDP-diacylglycerol. Fifth, CDP-diacylglycerol--glycerol-3-phosphate 3-phosphatidyltransferase synthesizes phosphatidylglycerophosphate (PGP). Sixth, phosphatidylglycerophosphatase and protein-tyrosine phosphatase dephosphorylates PGP to form phosphatidylglycerol (PG). Last, cardiolipin synthase catalyzes the synthesis of cardiolipin by transferring a phosphatidyl group from a second CDP-diacylglycerol to PG. It requires a divalent metal cation cofactor.

Proteins
Glycerol-3-phosphate dehydrogenase [NAD(+)], cytoplasmic (GPD1, P21695); 1-Acyl-sn-glycerol-3-phosphate acyltransferase epsilon (AGPAT5, Q9NUQ2); Phosphatidate cytidylyltransferase 2 (CDS2, O95674); CDP-diacylglycerol--glycerol-3-phosphate 3-phosphatidyltransferase, mitochondrial (PGS1, Q32NB8); Phosphatidylglycerophosphatase and protein-tyrosine phosphatase 1 (PTPMT1, Q8WUK0); Cardiolipin synthase (CRLS1, Q9UJA2); Glycerol-3-phosphate acyltransferase

Genes in the diagram
GPAM

Metabolites
Coenzyme A; Cytidine monophosphate; Cytidine triphosphate; Dihydroxyacetone phosphate; Eicosapentaenoyl-CoA; Glycerol 3-phosphate; Hydrogen Ion; Linoleoyl-CoA; LysoPA(20:5(5Z,8Z,11Z,14Z,17Z)/0:0); NAD; NADH; PA(20:5(5Z,8Z,11Z,14Z,17Z)/18:2(9Z,12Z)); PG(16:0/16:0); Phosphate; Pyrophosphate; Water

Reactions among these elements
1. Dihydroxyacetone phosphate + NADH => Glycerol 3-phosphate + NAD; enzyme: Glycerol-3-phosphate dehydrogenase [NAD(+)], cytoplasmic (GPD1)
2. Eicosapentaenoyl-CoA + Glycerol 3-phosphate => Coenzyme A + LysoPA(20:5(5Z,8Z,11Z,14Z,17Z)/0:0); enzyme: Glycerol-3-phosphate acyltransferase (GPAM)

References
PMID 16678169, PMID 21173190, PMID 22409430, PMID 18238778, PMID 16460752, PMID 24549054, PMID 7772607, PMID 14702039, PMID 17974005